gapfilled_cpd00016_c0 (C-CoMP-STC/GEM-mit1002): Valine, leucine and isoleucine degradation
Organism: an organism or community that the file does not name
23 reactions and 19 genes.
The model file names no subsystems; reactions are grouped by the subsystem or pathway that their identifiers have in BiGG, VMH, KEGG or MetaCyc, so a group may be only a fragment of its pathway.

reaction | equation | compartment | EC | gene rule | PMID
rxn02933_c0: (2S,3S)-3-hydroxy-2-methylbutanoyl-CoA:NAD+ oxidoreductase | NAD + 2-methyl-3-hydroxy-butyryl-CoA <-> NADH + H+ + 2-Methylacetoacetyl-CoA | cytosol | 1.1.1.178, 1.1.1.35 | 1681 or 1248 or 555 | -
rxn00676_c0: acetyl-CoA:propanoyl-CoA 2-C-acetyltransferase | Acetyl-CoA + Propionyl-CoA <-> CoA + 2-Methylacetoacetyl-CoA | cytosol | 2.3.1.16, 2.3.1.9 | 1682 or 554 or 1247 | -
rxn01925_c0: 2-methylpropanoyl-CoA:enzyme N6-(dihydrolipoyl)lysine S-(2-methylpropanoyl)transferase | Dihydrolipoamide + Isobutyryl-CoA <-> CoA + S-(2-Methylpropionyl)-dihydrolipoamide | cytosol | 2.3.1.168 | 1935 | -
rxn07431_c0: rxn07431 | Lipoamide + 2-Methyl-1-hydroxypropyl-TPP <-> TPP + S-(2-Methylpropionyl)-dihydrolipoamide | cytosol | 1.2.4.4 | 1934 and 1933 | -
rxn07434_c0: rxn07434 | TPP + H+ + 3MOP -> CO2 + 2-Methyl-1-hydroxybutyl-TPP | cytosol | 1.2.4.4 | 1934 and 1933 | -
rxn07435_c0: rxn07435 | Lipoamide + 2-Methyl-1-hydroxybutyl-TPP <-> TPP + S-(2-Methylbutanoyl)-dihydrolipoamide-E | cytosol | 1.2.4.4 | 1934 and 1933 | -
rxn07433_c0: rxn07433 | Lipoamide + 3-Methyl-1-hydroxybutyl-TPP <-> TPP + S-(3-Methylbutanoyl)-dihydrolipoamide-E | cytosol | 1.2.4.4 | 1934 and 1933 | -
rxn07430_c0: rxn07430 | TPP + H+ + 3-Methyl-2-oxobutanoate -> CO2 + 2-Methyl-1-hydroxypropyl-TPP | cytosol | 1.2.4.4 | 1934 and 1933 | -
rxn07432_c0: rxn07432 | TPP + H+ + 4MOP -> CO2 + 3-Methyl-1-hydroxybutyl-TPP | cytosol | 1.2.4.4 | 1934 and 1933 | -
rxn06586_c0: 3-methylbutanoyl-CoA:enzyme N6-(dihydrolipoyl)lysine S-(3-methylbutanoyl)transferase | Dihydrolipoamide + Isovaleryl-CoA <-> CoA + S-(3-Methylbutanoyl)-dihydrolipoamide-E | cytosol | 2.3.1.168 | 1935 | -
rxn06335_c0: (S)-2-methylbutanoyl-CoA:enzyme N6-(dihydrolipoyl)lysine S-(2-methylbutanoyl)transferase | Dihydrolipoamide + 2-Methylbutyryl-CoA <-> CoA + S-(2-Methylbutanoyl)-dihydrolipoamide-E | cytosol | 2.3.1.168 | 1935 | -
rxn01504_c0: (S)-3-Hydroxy-3-methylglutaryl-CoA hydro-lyase (trans-3-methylglutaconyl-CoA-forming) | HMG-CoA <-> H2O + 3-Methylglutaconyl-CoA | cytosol | 4.2.1.18 | 1603 | -
rxn01575_c0: L-Isoleucine:2-oxoglutarate aminotransferase | 2-Oxoglutarate + L-Isoleucine <-> L-Glutamate + 3MOP | cytosol | 2.6.1.42 | 359 | -
rxn00903_c0: L-Valine:2-oxoglutarate aminotransferase | 2-Oxoglutarate + L-Valine <-> L-Glutamate + 3-Methyl-2-oxobutanoate | cytosol | 2.6.1.42, 2.6.1.6 | 359 | -
rxn00806_c0: L-Leucine:2-oxoglutarate aminotransferase | 2-Oxoglutarate + L-Leucine <-> L-Glutamate + 4MOP | cytosol | 2.6.1.42, 2.6.1.6, 2.6.1.67 | 359 | -
rxn00804_c0: L-leucine:NAD+ oxidoreductase(deaminating) | H2O + NAD + L-Leucine <-> NADH + NH3 + H+ + 4MOP | cytosol | 1.4.1.9 | 1120 | -
rxn01045_c0: L-Valine:NAD+ oxidoreductase(deaminating) | H2O + NAD + L-Valine <-> NADH + NH3 + H+ + 3-Methyl-2-oxobutanoate | cytosol | 1.4.1.-, 1.4.1.23, 1.4.1.9 | 1120 | -
rxn02949_c0: (S)-3-Hydroxyisobutyryl-CoA hydro-lyase | H2O + Methacrylyl-CoA <-> (S)-3-Hydroxyisobutyryl-CoA | cytosol | 4.2.1.17 | 1273 or 555 or 2174 or 1681 or 1248 or 2481 | -
rxn03433_c0: (S)-3-Hydroxyisobutyryl-CoA hydrolase | H2O + (S)-3-Hydroxyisobutyryl-CoA -> CoA + H+ + 3-Hydroxyisobutyrate | cytosol | 3.1.2.4 | 1900 | -
rxn02934_c0: (2S,3S)-3-Hydroxy-2-methylbutanoyl-CoA hydro-liase | 2-methyl-3-hydroxy-butyryl-CoA <-> H2O + Tiglyl-CoA | cytosol | 4.2.1.17 | 1273 or 555 or 2174 or 1681 or 1248 or 2481 | -
rxn02866_c0: 3-Methylbutanoyl-CoA:(acceptor) 2,3-oxidoreductase | FADH2 + Dimethylacryloyl-CoA -> FAD + H+ + Isovaleryl-CoA | cytosol | 1.3.8.4, 1.3.99.10, 1.3.99.3 | 1605 | -
rxn02889_c0: 3-Methylcrotonoyl-CoA:carbon-dioxide ligase (ADP-forming) | ATP + H2CO3 + Dimethylacryloyl-CoA -> ADP + Phosphate + H+ + 3-Methylglutaconyl-CoA | cytosol | 6.4.1.4 | 1604 or 1602 | -
rxn01355_c0: Propanoyl-CoA:carbon-dioxide ligase (ADP-forming) | ATP + Propionyl-CoA + H2CO3 -> ADP + Phosphate + H+ + D-methylmalonyl-CoA | cytosol | 6.4.1.3 | - | -

Genes: 1934, 1933, 1900, 1681, 1248, 555, 1935, 1603, 359, 1120, 1273, 2174, 2481, 1605, 1604, 1602, 1682, 554, 1247